Lactobacillus plantarum strain Nizo2457 (Tjmoutinho/Lactobacillus): One carbon pool by folate
Organism: Lactiplantibacillus plantarum
11 reactions and 7 genes.
The model file names no subsystems; reactions are grouped by the subsystem or pathway that their identifiers have in BiGG, VMH, KEGG or MetaCyc, so a group may be only a fragment of its pathway.

- NADP + 5-Methyltetrahydrofolate <=> NADPH + H+ + 5-10-Methylenetetrahydrofolate in the cytosol. 5-methyltetrahydrofolate:NADP+ oxidoreductase (EC 1.5.1.20), encoded by 1590_._239_._peg_._364.
- NADP + 5-10-Methylenetetrahydrofolate <=> NADPH + 5-10-Methenyltetrahydrofolate in the cytosol. 5,10-methylenetetrahydrofolate:NADP+ oxidoreductase (EC 1.5.1.5), encoded by 1590_._239_._peg_._191 and 1590_._239_._peg_._191.
- H2O + 5-10-Methenyltetrahydrofolate <=> H+ + 10-Formyltetrahydrofolate in the cytosol. 5,10-Methenyltetrahydrofolate 5-hydrolase(decyclizing) (EC 3.5.4.9), encoded by 1590_._239_._peg_._32 or (1590_._239_._peg_._191 and 1590_._239_._peg_._191).
- ATP + Formate + Tetrahydrofolate <=> ADP + Phosphate + 10-Formyltetrahydrofolate in the cytosol. Formate:tetrahydrofolate ligase (ADP-forming) (EC 6.3.4.3), encoded by 1590_._239_._peg_._32.
- 2 H+ + Tetrahydrofolate + N-Formyl-GAR <=> H2O + 5-10-Methenyltetrahydrofolate + GAR in the cytosol. rxn03005 (EC 2.1.2.2), encoded by 1590_._239_._peg_._2514.
- H2O + 5-10-Methenyltetrahydrofolate <=> H+ + 5-Formyltetrahydrofolate in the cytosol. S-Aminomethyldihydrolipoylprotein:(6S)-tetrahydrofolate aminomethyltransferase (ammonia-forming) (EC 2.1.2.10), encoded by 1590_._239_._peg_._2514.
- L-Glutamate + 5-Formyltetrahydrofolate <=> H+ + Tetrahydrofolate + N-Formyl-L-glutamate in the cytosol. 5-Formyltetrahydrofolate:L-glutamate N-formiminotransferase (EC 2.1.2.5), encoded by 1590_._239_._peg_._175.
- NADP + Tetrahydrofolate <=> NADPH + H+ + Dihydrofolate in the cytosol. 5,6,7,8-Tetrahydrofolate:NADP+ oxidoreductase (EC 1.5.1.3), encoded by 1590_._239_._peg_._1495.
- NADP + Dihydrofolate <=> NADPH + H+ + Folate in the cytosol. Dihydrofolate:NADP+ oxidoreductase (EC 1.5.1.3), encoded by 1590_._239_._peg_._1495.
- ATP + 5-Formyltetrahydrofolate => ADP + Phosphate + 5-10-Methenyltetrahydrofolate in the cytosol. 5-Formyltetrahydrofolate cyclo-ligase (ADP-forming) (EC 6.3.3.2), encoded by 1590_._239_._peg_._217.
- NAD + 5-Methyltetrahydrofolate <=> NADH + H+ + 5-10-Methylenetetrahydrofolate in the cytosol. 5-methyltetrahydrofolate:NAD+ oxidoreductase (EC 1.5.1.20), encoded by 1590_._239_._peg_._364.